Cardiolipin Biosynthesis CL(10:0/18:0/20:0/a-25:0) (SMP0178644)

Organism: Homo sapiens
Category: Metabolic

Reactions among these elements:
1. Dihydroxyacetone phosphate + NADH => Glycerol 3-phosphate + NAD; enzyme: Glycerol-3-phosphate dehydrogenase [NAD(+)], cytoplasmic (GPD1)
2. Decanoyl-CoA + Glycerol 3-phosphate => Coenzyme A + LysoPA(10:0/0:0); enzyme: Glycerol-3-phosphate acyltransferase (GPAM), glycerol-3-phosphate acyltransferase
3. LysoPA(10:0/0:0) + Stearoyl-CoA => Coenzyme A + PA(10:0/18:0); enzyme: 1-Acyl-sn-glycerol-3-phosphate acyltransferase epsilon

Proteins:
Glycerol-3-phosphate dehydrogenase [NAD(+)], cytoplasmic (GPD1, P21695); 1-Acyl-sn-glycerol-3-phosphate acyltransferase epsilon (AGPAT5, Q9NUQ2); Phosphatidate cytidylyltransferase 2 (CDS2, O95674); CDP-diacylglycerol--glycerol-3-phosphate 3-phosphatidyltransferase, mitochondrial (PGS1, Q32NB8); Phosphatidylglycerophosphatase and protein-tyrosine phosphatase 1 (PTPMT1, Q8WUK0)

Metabolites:
CDP-DG(10:0/18:0); Cytidine monophosphate; Cytidine triphosphate; Decanoyl-CoA; Dihydroxyacetone phosphate; Glycerol 3-phosphate; LysoPA(10:0/0:0); NAD; NADH; PA(10:0/18:0); PG(16:0/16:0); PGP(10:0/18:0); Stearoyl-CoA

Summary:
Cardiolipin (CL) is an important component of the inner mitochondrial membrane where it constitutes about 20% of the total lipid composition. It is essential for the optimal function of numerous enzymes that are involved in mitochondrial energy metabolism (Wikipedia). Cardiolipin biosynthesis occurs mainly in the mitochondria, but there also exists an alternative synthesis route for CDP-diacylglycerol that takes place in the endoplasmic reticulum. This second route may supplement this pathway. All membrane-localized enzymes are coloured dark green in the image. First, dihydroxyacetone phosphate (or glycerone phosphate) from glycolysis is used by the cytosolic enzyme glycerol-3-phosphate dehydrogenase [NAD(+)] to synthesize sn-glycerol 3-phosphate. Second, the mitochondrial outer membrane enzyme glycerol-3-phosphate acyltransferase esterifies an acyl-group to the sn-1 position of sn-glycerol 3-phosphate to form 1-acyl-sn-glycerol 3-phosphate (lysophosphatidic acid or LPA). Third, the enzyme 1-acyl-sn-glycerol-3-phosphate acyltransferase converts LPA into phosphatidic acid (PA or 1,2-diacyl-sn-glycerol 3-phosphate) by esterifying an acyl-group to the sn-2 position of the glycerol backbone. PA is then transferred to the inner mitochondrial membrane to continue cardiolipin synthesis. Fourth, magnesium-dependent phosphatidate cytidylyltransferase catalyzes the conversion of PA into CDP-diacylglycerol. Fifth, CDP-diacylglycerol--glycerol-3-phosphate 3-phosphatidyltransferase synthesizes phosphatidylglycerophosphate (PGP). Sixth, phosphatidylglycerophosphatase and protein-tyrosine phosphatase dephosphorylates PGP to form phosphatidylglycerol (PG). Last, cardiolipin synthase catalyzes the synthesis of cardiolipin by transferring a phosphatidyl group from a second CDP-diacylglycerol to PG. It requires a divalent metal cation cofactor.

References:
PMID 16678169, PMID 21173190, PMID 22409430, PMID 18238778, PMID 24549054, PMID 7772607, PMID 14702039, PMID 17974005